Ubiquinone and other terpenoid-quinone biosynthesis in an organism or community that the file does not name
Subsystem of Accumulibacter_sp__SK-11_SEED_model (sandialabs/RetSynth), a genome-scale metabolic model of an organism or community that the file does not name. It holds 14 reactions and 16 genes.
The model file names no subsystems; reactions are grouped by the subsystem or pathway that their identifiers have in BiGG, VMH, KEGG or MetaCyc, so a group may be only a fragment of its pathway.

reaction | equation | compartment | EC | gene rule | PMID
L-Tyrosine:2-oxoglutarate aminotransferase | 2-Oxoglutarate + L-Tyrosine <=> p-hydroxyphenylpyruvate + L-Glutamate | cytosol_0 | 2.6.1.5 | kb|g.215461.CDS.3706 or ((kb|g.215461.CDS.1177 or kb|g.215461.CDS.3596) and unknown gene) | -
O-Succinylbenzoate:CoA ligase (AMP-forming) | Succinylbenzoate + H+ + ATP + CoA <=> AMP + Succinylbenzoyl-CoA + PPi | cytosol_0 | 6.2.1.26 | kb|g.215461.CDS.3502 | -
rxn03397_c0 | S-Adenosyl-L-methionine + 2-Octaprenyl-6-methoxy-1,4-benzoquinone => H+ + 2-Octaprenyl-3-methyl-6-methoxy-1,4-benzoquinone + S-Adenosyl-homocysteine | cytosol_0 | 2.1.1.- | kb|g.215461.CDS.3008 | -
2-octaprenyl-6-hydroxyphenol methylase | S-Adenosyl-L-methionine + 2-Octaprenyl-6-hydroxyphenol <=> 2-Octaprenyl-6-methoxyphenol + H+ + S-Adenosyl-homocysteine | cytosol_0 | 2.1.1.64 | kb|g.215461.CDS.2839 | -
3-demethylubiquinone-9 3-o-methyltransferase | 2-Octaprenyl-3-methyl-5-hydroxy-6-methoxy-1,4-benzoquinone + S-Adenosyl-L-methionine <=> Ubiquinone-8 + S-Adenosyl-homocysteine | cytosol_0 | 2.1.1.64 | kb|g.215461.CDS.2839 | -
2-Octaprenyl-3-methyl-6-methoxy-1,4-benzoquinone ,NADPH2:oxygen | 2-Octaprenyl-3-methyl-6-methoxy-1,4-benzoquinone + O2 + NADPH => NADP + H2O + 2-Octaprenyl-3-methyl-5-hydroxy-6-methoxy-1,4-benzoquinone | cytosol_0 | 1.14.13.- | kb|g.215461.CDS.2822 or kb|g.215461.CDS.1843 | -
O-succinylbenzoate-CoA synthase | Succinylbenzoate + H2O <=> SHCHC | cytosol_0 | 4.2.1.- | kb|g.215461.CDS.710 | -
rxn04673 | 1-4-Dihydroxy-2-naphthoate + Phytyl diphosphate => H+ + CO2 + PPi + Demethylphylloquinone | cytosol_0 | 2.5.1.- | kb|g.215461.CDS.1170 | -
rxn04674 | S-Adenosyl-L-methionine + Demethylphylloquinone => H+ + S-Adenosyl-homocysteine + Vitamin K1 | cytosol_0 | 2.1.1.- | kb|g.215461.CDS.3008 or kb|g.215461.CDS.3008 | -
Chorismate hydroxymutase | Isochorismate => Chorismate | cytosol_0 | 5.4.99.6 | unknown gene | -
chorismate pyruvate-lyase (4-hydroxybenzoate-forming) | Chorismate => 4-Hydroxybenzoate + Pyruvate | cytosol_0 | 4.1.3.40 | kb|g.215461.CDS.2384 | -
Hydroxybenzoate octaprenyltransferase | 4-Hydroxybenzoate + Farnesylfarnesylgeraniol => 3-Octaprenyl-4-hydroxybenzoate + PPi | cytosol_0 | 2.5.1.- | kb|g.215461.CDS.1298 | -
Octaprenyl-hydroxybenzoate decarboxylase | 3-Octaprenyl-4-hydroxybenzoate + H+ => CO2 + 2-Octaprenylphenol | cytosol_0 | 4.1.1.- | kb|g.215461.CDS.1166 or kb|g.215461.CDS.1773 | -
rxn03394 | H+ + O2 + 2-Octaprenylphenol + NADPH => NADP + H2O + 2-Octaprenyl-6-hydroxyphenol | cytosol_0 | 1.14.13.- | kb|g.215461.CDS.3403 or kb|g.215461.CDS.980 | -

Genes: kb|g.215461.CDS.2822, kb|g.215461.CDS.1843, kb|g.215461.CDS.3008, kb|g.215461.CDS.3706, kb|g.215461.CDS.1177, kb|g.215461.CDS.3596, kb|g.215461.CDS.2839, kb|g.215461.CDS.3502, kb|g.215461.CDS.2384, kb|g.215461.CDS.710, kb|g.215461.CDS.1166, kb|g.215461.CDS.1773, kb|g.215461.CDS.3403, kb|g.215461.CDS.980, kb|g.215461.CDS.1170, kb|g.215461.CDS.1298